Cardiolipin Biosynthesis CL(i-14:0/i-19:0/a-25:0/a-25:0) (PW612971)

Organism: Bos taurus
Category: Metabolic
Propagated by homology from PW495828

Description
Cardiolipin (CL) is an important component of the inner mitochondrial membrane where it constitutes about 20% of the total lipid composition. It is essential for the optimal function of numerous enzymes that are involved in mitochondrial energy metabolism (Wikipedia). Cardiolipin biosynthesis occurs mainly in the mitochondria, but there also exists an alternative synthesis route for CDP-diacylglycerol that takes place in the endoplasmic reticulum. This second route may supplement this pathway. All membrane-localized enzymes are coloured dark green in the image. First, dihydroxyacetone phosphate (or glycerone phosphate) from glycolysis is used by the cytosolic enzyme glycerol-3-phosphate dehydrogenase [NAD(+)] to synthesize sn-glycerol 3-phosphate. Second, the mitochondrial outer membrane enzyme glycerol-3-phosphate acyltransferase esterifies an acyl-group to the sn-1 position of sn-glycerol 3-phosphate to form 1-acyl-sn-glycerol 3-phosphate (lysophosphatidic acid or LPA). Third, the enzyme 1-acyl-sn-glycerol-3-phosphate acyltransferase converts LPA into phosphatidic acid (PA or 1,2-diacyl-sn-glycerol 3-phosphate) by esterifying an acyl-group to the sn-2 position of the glycerol backbone. PA is then transferred to the inner mitochondrial membrane to continue cardiolipin synthesis. Fourth, magnesium-dependent phosphatidate cytidylyltransferase catalyzes the conversion of PA into CDP-diacylglycerol. Fifth, CDP-diacylglycerol--glycerol-3-phosphate 3-phosphatidyltransferase synthesizes phosphatidylglycerophosphate (PGP). Sixth, phosphatidylglycerophosphatase and protein-tyrosine phosphatase dephosphorylates PGP to form phosphatidylglycerol (PG). Last, cardiolipin synthase catalyzes the synthesis of cardiolipin by transferring a phosphatidyl group from a second CDP-diacylglycerol to PG. It requires a divalent metal cation cofactor.

Reactions among these elements
1. Dihydroxyacetone phosphate + NADH => Glycerol 3-phosphate + NAD; enzyme: Glycerol-3-phosphate dehydrogenase [NAD(+)], cytoplasmic (GPD1)
2. Isotetradecanoyl-CoA + Glycerol 3-phosphate => Coenzyme A + LysoPA(i-14:0/0:0); enzyme: Glycerol-3-phosphate acyltransferase

Proteins
Glycerol-3-phosphate dehydrogenase [NAD(+)], cytoplasmic (GPD1, Q5EA88); Glycerol-3-phosphate dehydrogenase [NAD(+)], cytoplasmic (GPD1, Q2HJE6); Phosphatidate cytidylyltransferase 2 (CDS2, A0JNC1); CDP-diacylglycerol--glycerol-3-phosphate 3-phosphatidyltransferase, mitochondrial (PGS1, Q2KJ28); Glycerol-3-phosphate acyltransferase; 1-Acyl-sn-glycerol-3-phosphate acyltransferase epsilon; Phosphatidylglycerophosphatase and protein-tyrosine phosphatase 1; Cardiolipin synthase

Genes in the diagram
GPAM, AGPAT4, PTPMT1, CRLS1

Metabolites
CDP-DG(a-25:0/a-25:0); CDP-DG(i-14:0/i-19:0); Coenzyme A; Cytidine monophosphate; Cytidine triphosphate; Dihydroxyacetone phosphate; Glycerol 3-phosphate; Hydrogen Ion; Isononadecanoyl-CoA; Isotetradecanoyl-CoA; LysoPA(i-14:0/0:0); NAD; NADH; PG(16:0/16:0); Phosphate; Pyrophosphate; Water